De Novo Triacylglycerol Biosynthesis TG(24:1(15Z)/16:0/22:5(7Z,10Z,13Z,16Z,19Z)) (SMP0172609)

Organism: Rattus norvegicus
Category: Metabolite Pathway / Metabolic
Propagated by homology from SMP0023814

Description
A triglyceride (TG, triacylglycerol, TAG, or triacylglyceride) is an ester derived from glycerol and three fatty acids. Triglycerides are the main constituents of body fat in humans and other animals, as well as vegetable fat. They are also present in the blood to enable the bidirectional transference of adipose fat and blood glucose from the liver, and are a major component of human skin oils. (Wikipedia) De novo biosynthesis of triglycerides is also known as the phosphatidic acid pathway, and it is mainly associated with the liver and adipose tissue. All membrane-localized enzymes are coloured dark green in the image. First, dihydroxyacetone phosphate (or glycerone phosphate) from glycolysis is used by the cytosolic enzyme glycerol-3-phosphate dehydrogenase [NAD(+)] to synthesize sn-glycerol 3-phosphate. Second, the mitochondrial outer membrane enzyme glycerol-3-phosphate acyltransferase esterifies an acyl-group to the sn-1 position of sn-glycerol 3-phosphate to form 1-acyl-sn-glycerol 3-phosphate (lysophosphatidic acid or LPA). The next three steps are localized to the endoplasmic reticulum membrane. The enzyme 1-acyl-sn-glycerol-3-phosphate acyltransferase converts LPA into phosphatidic acid (1,2-diacyl-sn-glycerol 3-phosphate) by esterifying an acyl-group to the sn-2 position of the glycerol backbone. Next, magnesium-dependent phosphatidate phosphatase catalyzes the conversion of phosphatidic acid into diacylglycerol. Last, the enzyme diacylglycerol O-acyltransferase synthesizes triacylglycerol from diacylglycerol and a fatty acyl-CoA.

Reactions among these elements
1. PA(24:1(15Z)/16:0) + Water => DG(24:1(15Z)/16:0/0:0) + Phosphate; enzyme: Phosphatidate phosphatase
2. DG(24:1(15Z)/16:0/0:0) + Clupanodonoyl-CoA => TG(24:1(15Z)/16:0/22:5(7Z,10Z,13Z,16Z,19Z)) + Coenzyme A; enzyme: Diacylglycerol O-acyltransferase
3. Dihydroxyacetone phosphate + NADH => Glycerol 3-phosphate + NAD; enzyme: Glycerol-3-phosphate dehydrogenase [NAD(+)], cytoplasmic
4. Nervonoyl-CoA + Glycerol 3-phosphate => Coenzyme A + LysoPA(24:1(15Z)/0:0); enzyme: Glycerol-3-phosphate acyltransferase (Gpat2)

Proteins
Glycerol-3-phosphate dehydrogenase [NAD(+)], cytoplasmic (Gpd1, Q5I0F4)

Metabolites
Clupanodonoyl-CoA; Coenzyme A; DG(24:1(15Z)/16:0/0:0); Dihydroxyacetone phosphate; Glycerol 3-phosphate; Hydrogen Ion; LysoPA(24:1(15Z)/0:0); NAD; NADH; Nervonoyl-CoA; PA(24:1(15Z)/16:0); Phosphate; TG(24:1(15Z)/16:0/22:5(7Z,10Z,13Z,16Z,19Z)); Water

References
PMID 15057822, PMID 22673903